Cardiolipin Biosynthesis CL(a-13:0/14:0/i-20:0/24:0) (SMP0675590)

Organism: Rattus norvegicus
Category: Metabolite Pathway / Metabolic
Propagated by homology from SMP0230863

Description
Cardiolipin (CL) is an important component of the inner mitochondrial membrane where it constitutes about 20% of the total lipid composition. It is essential for the optimal function of numerous enzymes that are involved in mitochondrial energy metabolism (Wikipedia). Cardiolipin biosynthesis occurs mainly in the mitochondria, but there also exists an alternative synthesis route for CDP-diacylglycerol that takes place in the endoplasmic reticulum. This second route may supplement this pathway. All membrane-localized enzymes are coloured dark green in the image. First, dihydroxyacetone phosphate (or glycerone phosphate) from glycolysis is used by the cytosolic enzyme glycerol-3-phosphate dehydrogenase [NAD(+)] to synthesize sn-glycerol 3-phosphate. Second, the mitochondrial outer membrane enzyme glycerol-3-phosphate acyltransferase esterifies an acyl-group to the sn-1 position of sn-glycerol 3-phosphate to form 1-acyl-sn-glycerol 3-phosphate (lysophosphatidic acid or LPA). Third, the enzyme 1-acyl-sn-glycerol-3-phosphate acyltransferase converts LPA into phosphatidic acid (PA or 1,2-diacyl-sn-glycerol 3-phosphate) by esterifying an acyl-group to the sn-2 position of the glycerol backbone. PA is then transferred to the inner mitochondrial membrane to continue cardiolipin synthesis. Fourth, magnesium-dependent phosphatidate cytidylyltransferase catalyzes the conversion of PA into CDP-diacylglycerol. Fifth, CDP-diacylglycerol--glycerol-3-phosphate 3-phosphatidyltransferase synthesizes phosphatidylglycerophosphate (PGP). Sixth, phosphatidylglycerophosphatase and protein-tyrosine phosphatase dephosphorylates PGP to form phosphatidylglycerol (PG). Last, cardiolipin synthase catalyzes the synthesis of cardiolipin by transferring a phosphatidyl group from a second CDP-diacylglycerol to PG. It requires a divalent metal cation cofactor.

References
PMID 15057822, PMID 22673903, PMID 15489334, PMID 15632090